Achromobacter xylosoxidans GCA_001275865.1 (cristalzucsd/Achromobacter_xylosoxidans): Metabolite Repair
Organism: Achromobacter xylosoxidans
8 reactions and 2 genes.
The model file names no subsystems; reactions are grouped by the subsystem or pathway that their identifiers have in BiGG, VMH, KEGG or MetaCyc, so a group may be only a fragment of its pathway.

- H2O + NADH -> (R)-NADHX in the cytoplasm. NADH hydratase, encoded by G_KOQ38996__46__1 [KOQ38996.1].
- Adenosine 5'-(3-{5-[(2S)-5-carbamoyl-2-hydroxy-3,4-dihydropyridin-1-yl]-5-deoxy-?-D-ribofuranosyl} dihydrogen diphosphate) <-> (R)-NADHX in the cytoplasm. NADHX epimerase, encoded by G_KOQ48909__46__1 [KOQ48909.1].
- H2O + NADPH -> (R)-NADPHX in the cytoplasm. NADPH hydratase, encoded by G_KOQ38996__46__1 [KOQ38996.1].
- (R)-NADPHX <-> (S)-NADPHX in the cytoplasm. NADPHX epimerase, encoded by G_KOQ48909__46__1 [KOQ48909.1].
- ADP + (S)-NADPHX -> H+ + Phosphate + NADPH + AMP in the cytoplasm. NADPHX dehydratase, encoded by G_KOQ48909__46__1 [KOQ48909.1].
- H2O + NADPH -> (S)-NADPHX in the cytoplasm. NADPH hydratase, encoded by G_KOQ38996__46__1 [KOQ38996.1].
- H2O + NADH -> Adenosine 5'-(3-{5-[(2S)-5-carbamoyl-2-hydroxy-3,4-dihydropyridin-1-yl]-5-deoxy-?-D-ribofuranosyl} dihydrogen diphosphate) in the cytoplasm. NADH hydratase, encoded by G_KOQ38996__46__1 [KOQ38996.1].
- ADP + Adenosine 5'-(3-{5-[(2S)-5-carbamoyl-2-hydroxy-3,4-dihydropyridin-1-yl]-5-deoxy-?-D-ribofuranosyl} dihydrogen diphosphate) -> H+ + Phosphate + NADH + AMP in the cytoplasm. NADHX dehydratase, encoded by G_KOQ48909__46__1 [KOQ48909.1].